A KEGG organism pathway
Organism: Brevibacterium aurantiacum (Prokaryotes > Bacteria > Actinomycetota > Brevibacterium) (part 5 of 7)
The steps and any description are KEGG's general ones. This genome's genes are matched to them by orthology.

[Further reactions]
Trehalose monomycolate + D-Glucose <=> Glucose monomycolate. Trehalose monomycolate + D-Glucose <=> alpha,alpha-Trehalose + Glucose monomycolate (R13280, EC 2.3.1.-). Catalysed by diacylglycerol O-acyltransferase / trehalose O-mycolyltransferase / mycolyltransferase Ag85: BLSMQ_1071.
(2R)-3-Sulfolactate <=> 3-Sulfopyruvate. (2R)-3-Sulfolactate + NAD+ <=> 3-Sulfopyruvate + NADH + H+ (R07136, EC 1.1.1.37). Catalysed by malate dehydrogenase: BLSMQ_0526, BLSMQ_3097.
3-Sulfopyruvate <=> Sulfoacetaldehyde. 3-Sulfopyruvate <=> Sulfoacetaldehyde + CO2 (R05774, EC 4.1.1.79). Catalysed by sulfopyruvate decarboxylase subunit alpha: BLSMQ_0784; sulfopyruvate decarboxylase subunit beta: BLSMQ_0785.
Propanoyl-CoA <=> Propenoyl-CoA. Propanoyl-CoA + Oxygen <=> Propenoyl-CoA + Hydrogen peroxide (R12356, EC 1.3.3.6). Catalysed by acyl-CoA oxidase: BLSMQ_2105.
O-Phospho-L-homoserine <=> L-Threonine. O-Phospho-L-homoserine + H2O <=> L-Threonine + Orthophosphate (R01466, EC 4.2.3.1). Catalysed by threonine synthase: BLSMQ_1748.
Octaketide bicyclic intermediate <=> (S)-Chiral alcohol. Octaketide bicyclic intermediate + NADPH + H+ <=> (S)-Chiral alcohol + NADP+ (R09306, EC 1.1.1.-). Catalysed by ketoreductase RED1: BLSMQ_3179.
(S)-Chiral alcohol <=> (S)-Hemiketal (R09307). Catalysed by ketoreductase RED1: BLSMQ_3179.
(S)-Hemiketal <=> (S)-DNPA. (S)-Hemiketal <=> (S)-DNPA + H2O (R09308, EC 4.2.1.-). Catalysed by ketoreductase RED1: BLSMQ_3179.
2-Hydroxy-5-carboxymethylmuconate semialdehyde <=> 5-Carboxymethyl-2-hydroxymuconate. 2-Hydroxy-5-carboxymethylmuconate semialdehyde + NAD+ + H2O <=> 5-Carboxymethyl-2-hydroxymuconate + NADH + H+ (R04418, EC 1.2.1.60). Catalysed by 5-carboxymethyl-2-hydroxymuconic-semialdehyde dehydrogenase: BLSMQ_0806.
Acetoacetate <=> (R)-3-Hydroxybutanoate. (R)-3-Hydroxybutanoate + NAD+ <=> Acetoacetate + NADH + H+ (R01361, EC 1.1.1.30). Catalysed by 3-hydroxybutyrate dehydrogenase: BLSMQ_3674.
3-Aminopropanal <=> beta-Alanine. 3-Aminopropanal + NAD+ + H2O <=> beta-Alanine + NADH + H+ (R00904, EC 1.2.1.3). Catalysed by aldehyde dehydrogenase (NAD+): BLSMQ_0684, BLSMQ_3246.
L-Glutamate + L-Cysteine <=> gamma-L-Glutamyl-L-cysteine. ATP + L-Glutamate + L-Cysteine <=> ADP + Orthophosphate + gamma-L-Glutamyl-L-cysteine (R00894, EC 6.3.2.2). Catalysed by glutamate---cysteine ligase / carboxylate-amine ligase: BLSMQ_0506, BLSMQ_2949.
gamma-L-Glutamyl-S-(hercyn-2-yl)-L-cysteine S-oxide <=> S-(Hercyn-2-yl)-L-cysteine S-oxide. gamma-L-Glutamyl-S-(hercyn-2-yl)-L-cysteine S-oxide + H2O <=> S-(Hercyn-2-yl)-L-cysteine S-oxide + L-Glutamate (R11021, EC 3.5.1.118). Catalysed by gamma-glutamyl hercynylcysteine S-oxide hydrolase: BLSMQ_0779.
Decaprenol phosphate + UDP-N-acetyl-D-glucosamine <=> GlcNAc-pyrophosphoryldecaprenol. UDP-N-acetyl-D-glucosamine + Decaprenol phosphate <=> UMP + GlcNAc-pyrophosphoryldecaprenol (R12075, EC 2.7.8.35). Catalysed by UDP-GlcNAc:undecaprenyl-phosphate/decaprenyl-phosphate GlcNAc-1-phosphate transferase: BLSMQ_1754.
1D-myo-Inositol 3-phosphate <=> myo-Inositol. 1D-myo-Inositol 3-phosphate + H2O <=> myo-Inositol + Orthophosphate (R01187, EC 3.1.3.25). Catalysed by myo-inositol-1(or 4)-monophosphatase: BLSMQ_0418.
N4-Acetylaminobutanal <=> 4-Acetamidobutanoate. N4-Acetylaminobutanal + NAD+ + H2O <=> 4-Acetamidobutanoate + NADH + H+ (R05050, EC 1.2.1.3). Catalysed by aldehyde dehydrogenase (NAD+): BLSMQ_0684, BLSMQ_3246.
1-Acyl-sn-glycerol 3-phosphate <=> Phosphatidate. Phosphatidate + CoA <=> 1-Acyl-sn-glycerol 3-phosphate + Acyl-CoA (R02241, EC 2.3.1.51). Catalysed by 1-acyl-sn-glycerol-3-phosphate acyltransferase: BLSMQ_1989, BLSMQ_2615.
1,2-Diacyl-sn-glycerol <=> Triacylglycerol. Triacylglycerol + CoA <=> 1,2-Diacyl-sn-glycerol + Acyl-CoA (R02251, EC 2.3.1.20). Catalysed by diacylglycerol O-acyltransferase / trehalose O-mycolyltransferase / mycolyltransferase Ag85: BLSMQ_1071.
1-Pyrroline-4-hydroxy-2-carboxylate <=> 2,5-Dioxopentanoate. 1-Pyrroline-4-hydroxy-2-carboxylate + H2O <=> 2,5-Dioxopentanoate + Ammonia (R02280, EC 3.5.4.22). Catalysed by 1-pyrroline-4-hydroxy-2-carboxylate deaminase: BLSMQ_1342.
2,5-Dioxopentanoate <=> 2-Oxoglutarate. 2,5-Dioxopentanoate + NADP+ + H2O <=> 2-Oxoglutarate + NADPH + H+ (R00264, EC 1.2.1.3). Catalysed by aldehyde dehydrogenase (NAD+): BLSMQ_0684, BLSMQ_3246.
(S)-1-Pyrroline-5-carboxylate <=> L-Proline. L-Proline + NAD+ <=> (S)-1-Pyrroline-5-carboxylate + NADH + H+ (R01248, EC 1.5.1.2). Catalysed by pyrroline-5-carboxylate reductase: BLSMQ_1043, BLSMQ_3053.
Ectoine <=> N(alpha)-Acetyl-L-2,4-diaminobutyrate. Ectoine + H2O <=> N(alpha)-Acetyl-L-2,4-diaminobutyrate (R09800, EC 3.5.4.44). Catalysed by ectoine hydrolase: BLSMQ_2278.
3-(Methylthio)acryloyl-CoA <=> Methanethiol + Acetaldehyde. 3-(Methylthio)acryloyl-CoA + 2 H2O <=> Acetaldehyde + Methanethiol + CoA + CO2 (R10936, EC 4.2.1.155). Catalysed by (methylthio)acryloyl-CoA hydratase: BLSMQ_1405.
1,6-Anhydro-N-acetyl-beta-muramate <=> N-Acetylmuramic acid 6-phosphate. ATP + 1,6-Anhydro-N-acetyl-beta-muramate + H2O <=> ADP + N-Acetylmuramic acid 6-phosphate (R12755, EC 2.7.1.170). Catalysed by anhydro-N-acetylmuramic acid kinase: BLSMQ_3375.
Benzaldehyde <=> Benzoate. Benzaldehyde + NAD+ + H2O <=> Benzoate + NADH + H+ (R01419, EC 1.2.1.28). Catalysed by benzaldehyde dehydrogenase (NAD): BLSMQ_0791.
Phosphatidate <=> CDP-diacylglycerol. CTP + Phosphatidate <=> Diphosphate + CDP-diacylglycerol (R01799, EC 2.7.7.41). Catalysed by phosphatidate cytidylyltransferase: BLSMQ_2563.
Dihydrolipoylprotein <=> Enzyme N6-(dihydrolipoyl)lysine. Dihydrolipoylprotein + Lipoyl-carrier protein E2 <=> Glycine cleavage system H + Enzyme N6-(dihydrolipoyl)lysine (R12432, EC 2.3.1.204). Catalysed by lipoyl-[GcvH]:protein N-lipoyltransferase: BLSMQ_0954.
L-Arogenate <=> L-Phenylalanine. L-Arogenate <=> L-Phenylalanine + H2O + CO2 (R00691, EC 4.2.1.51). Catalysed by prephenate dehydratase: BLSMQ_3590.
N-Acetyl-D-mannosamine <=> N-Acetylneuraminate. N-Acetylneuraminate + Orthophosphate <=> N-Acetyl-D-mannosamine + Phosphoenolpyruvate + H2O (R01804, EC 2.5.1.56). Catalysed by N-acetylneuraminate synthase: BLSMQ_3040.
Betaine <=> N,N-Dimethylglycine. Betaine + L-Homocysteine <=> N,N-Dimethylglycine + L-Methionine (R02821, EC 2.1.1.5). Catalysed by betaine-homocysteine S-methyltransferase: BLSMQ_2928.
D-Glucose 1-phosphate <=> D-Glucose 6-phosphate (R08639, EC 5.4.2.2). Catalysed by phosphoglucomutase: BLSMQ_0480.
Hexadecanoic acid <=> Palmitoyl-CoA. ATP + Hexadecanoic acid + CoA <=> AMP + Palmitoyl-CoA + Diphosphate (R01280, EC 6.2.1.3). Catalysed by long-chain-fatty-acid---CoA ligase: BLSMQ_0343, BLSMQ_0549, BLSMQ_1363, BLSMQ_2263.
D-Ribose 5-phosphate <=> 5-Phospho-alpha-D-ribose 1-diphosphate. ATP + D-Ribose 5-phosphate <=> AMP + 5-Phospho-alpha-D-ribose 1-diphosphate (R01049, EC 2.7.6.1). Catalysed by ribose-phosphate pyrophosphokinase: BLSMQ_1304.
D-Ribose 5-phosphate + D-Glyceraldehyde 3-phosphate + L-Glutamine <=> Pyridoxal phosphate. D-Ribose 5-phosphate + D-Glyceraldehyde 3-phosphate + L-Glutamine <=> Pyridoxal phosphate + L-Glutamate + 3 H2O + Orthophosphate (R10089, EC 4.3.3.6). Catalysed by pyridoxal 5'-phosphate synthase pdxS subunit: BLSMQ_1649; pyridoxal 5'-phosphate synthase pdxT subunit: BLSMQ_1648.
2-Oxoadipate <=> Glutaryl-CoA. 2-Oxoadipate + CoA + NAD+ <=> Glutaryl-CoA + CO2 + NADH + H+ (R01933, EC 1.2.1.-). Catalysed by dihydrolipoyl dehydrogenase: BLSMQ_1970.
3-Dehydroshikimate <=> 3,4-Dihydroxybenzoate. 3-Dehydroshikimate <=> 3,4-Dihydroxybenzoate + H2O (R01627, EC 4.2.1.118). Catalysed by 3-dehydroshikimate dehydratase: BLSMQ_3392.
Cadaverine <=> N-Hydroxycadaverine. Cadaverine + FADH2 + Oxygen <=> N-Hydroxycadaverine + FAD + H2O (R13598, EC 1.14.13.-). Catalysed by putrescine/cadaverine/1,3-diaminopropane N-hydroxylase: BLSMQ_3011.
Malonyl-[acyl-carrier protein] + Hexadecanoyl-[acp] <=> 3-Oxostearoyl-[acp]. Hexadecanoyl-[acp] + Malonyl-[acyl-carrier protein] <=> 3-Oxostearoyl-[acp] + Acyl-carrier protein + CO2 (R07762, EC 2.3.1.179). Catalysed by 3-oxoacyl-[acyl-carrier-protein] synthase II: BLSMQ_0095, BLSMQ_1894.
3-Oxostearoyl-[acp] <=> (3R)-3-Hydroxyoctadecanoyl-[acyl-carrier protein]. 3-Oxostearoyl-[acp] + NADPH + H+ <=> (3R)-3-Hydroxyoctadecanoyl-[acyl-carrier protein] + NADP+ (R07763, EC 1.1.1.100). Catalysed by 3-oxoacyl-[acyl-carrier protein] reductase: BLSMQ_0197, BLSMQ_0426, BLSMQ_2102, BLSMQ_2127, BLSMQ_2377, BLSMQ_3420, BLSMQ_3611.
Octanoic acid <=> [Lipoyl-carrier protein E2]-N6-octanoyl-L-lysine. ATP + Octanoic acid + Lipoyl-carrier protein E2 <=> [Lipoyl-carrier protein E2]-N6-octanoyl-L-lysine + AMP + Diphosphate (R12429, EC 6.3.1.20). Catalysed by lipoate---protein ligase: BLSMQ_2638.
Retinol <=> Retinal. Retinol + NAD+ <=> Retinal + NADH + H+ (R02124, EC 1.1.1.1). Catalysed by S-(hydroxymethyl)glutathione dehydrogenase / alcohol dehydrogenase: BLSMQ_0326; alcohol dehydrogenase, propanol-preferring: BLSMQ_1202, BLSMQ_2632.
CoA <=> Acyl-carrier protein. CoA + Apo-[acyl-carrier protein] <=> Adenosine 3',5'-bisphosphate + Acyl-carrier protein (R01625, EC 2.7.8.7, 2.7.8.-). Catalysed by holo-[acyl-carrier protein] synthase: BLSMQ_2962; 4'-phosphopantetheinyl transferase: BLSMQ_1652, BLSMQ_3123.
Acetoacetyl-CoA <=> Acetoacetate. Succinyl-CoA + Acetoacetate <=> Succinate + Acetoacetyl-CoA (R00410, EC 2.8.3.5). Catalysed by 3-oxoacid CoA-transferase subunit A: BLSMQ_1495; 3-oxoacid CoA-transferase subunit B: BLSMQ_1494.
Acetoacetyl-CoA <=> Acetoacetate. ATP + Acetoacetate + CoA <=> AMP + Diphosphate + Acetoacetyl-CoA (R01357, EC 6.2.1.16). Catalysed by acetoacetyl-CoA synthetase: BLSMQ_1404.
Acetoacetyl-CoA <=> (S)-3-Hydroxybutanoyl-CoA. (S)-3-Hydroxybutanoyl-CoA + NADP+ <=> Acetoacetyl-CoA + NADPH + H+ (R01976, EC 1.1.1.157). Catalysed by 3-hydroxybutyryl-CoA dehydrogenase: BLSMQ_0153, BLSMQ_1995.
(S)-3-Hydroxybutanoyl-CoA <=> (R)-3-Hydroxybutanoyl-CoA (R03276, EC 5.1.2.3). Catalysed by 3-hydroxyacyl-CoA dehydrogenase / enoyl-CoA hydratase / 3-hydroxybutyryl-CoA epimerase: BLSMQ_0970.
3-Oxopropanoate <=> beta-Alanine. beta-Alanine + 2-Oxoglutarate <=> 3-Oxopropanoate + L-Glutamate (R00908, EC 2.6.1.19, 2.6.1.55). Catalysed by 4-aminobutyrate aminotransferase / (S)-3-amino-2-methylpropionate transaminase / 5-aminovalerate transaminase: BLSMQ_3327; taurine---2-oxoglutarate transaminase: BLSMQ_0759, BLSMQ_3414.
Propanoyl-CoA <=> 2-Methylacetoacetyl-CoA. Propanoyl-CoA + Acetyl-CoA <=> CoA + 2-Methylacetoacetyl-CoA (R00927, EC 2.3.1.16). Catalysed by acetyl-CoA acyltransferase: BLSMQ_2376.
Propanoyl-CoA <=> Enzyme N6-(S-propyldihydrolipoyl)lysine. Propanoyl-CoA + Enzyme N6-(dihydrolipoyl)lysine <=> CoA + Enzyme N6-(S-propyldihydrolipoyl)lysine (R10998, EC 2.3.1.168). Catalysed by 2-oxoisovalerate dehydrogenase E2 component (dihydrolipoyl transacylase): BLSMQ_0102, BLSMQ_3682.
L-Glutamate <=> L-Glutamine. L-Glutamine + H2O <=> L-Glutamate + Ammonia (R00256, EC 3.5.1.2, 6.3.5.5). Catalysed by glutaminase: BLSMQ_2706; carbamoyl-phosphate synthase large subunit: BLSMQ_2198; carbamoyl-phosphate synthase small subunit: BLSMQ_2199; phosphoribosylformylglycinamidine synthase subunit PurQ / glutaminase: BLSMQ_0672.
L-Glutamate <=> D-Glutamate (R00260, EC 5.1.1.3). Catalysed by glutamate racemase: BLSMQ_0388.
2-Oxoglutarate <=> L-Glutamate. 2 L-Glutamate + NADP+ <=> L-Glutamine + 2-Oxoglutarate + NADPH + H+ (R00114, EC 1.4.1.13). Catalysed by glutamate synthase (NADPH) large chain: BLSMQ_2172; glutamate synthase (NADPH) small chain: BLSMQ_2171.
L-Glutamate <=> (S)-1-Pyrroline-5-carboxylate. (S)-1-Pyrroline-5-carboxylate + NAD+ + 2 H2O <=> L-Glutamate + NADH + H+ (R00707, EC 1.2.1.88). Catalysed by RHH-type transcriptional regulator, proline utilization regulon repressor / proline dehydrogenase / delta 1-pyrroline-5-carboxylate dehydrogenase: BLSMQ_0796.
2-Oxoglutarate <=> L-Glutamate. L-Glutamate + NAD+ + H2O <=> 2-Oxoglutarate + Ammonia + NADH + H+ (R00243, EC 1.4.1.2, 1.4.1.3). Catalysed by glutamate dehydrogenase (NAD(P)+): BLSMQ_2531; glutamate dehydrogenase: BLSMQ_1533.
Glyoxylate <=> 2-Hydroxy-3-oxopropanoate. 2 Glyoxylate <=> 2-Hydroxy-3-oxopropanoate + CO2 (R00013, EC 4.1.1.47). Catalysed by tartronate-semialdehyde synthase: BLSMQ_0827.
L-erythro-4-Hydroxyglutamate <=> L-1-Pyrroline-3-hydroxy-5-carboxylate. L-1-Pyrroline-3-hydroxy-5-carboxylate + NAD+ + 2 H2O <=> L-erythro-4-Hydroxyglutamate + NADH + H+ (R04444, EC 1.2.1.88). Catalysed by RHH-type transcriptional regulator, proline utilization regulon repressor / proline dehydrogenase / delta 1-pyrroline-5-carboxylate dehydrogenase: BLSMQ_0796.
L-erythro-4-Hydroxyglutamate <=> L-1-Pyrroline-3-hydroxy-5-carboxylate. L-1-Pyrroline-3-hydroxy-5-carboxylate + NADP+ + 2 H2O <=> L-erythro-4-Hydroxyglutamate + NADPH + H+ (R04445, EC 1.2.1.88). Catalysed by RHH-type transcriptional regulator, proline utilization regulon repressor / proline dehydrogenase / delta 1-pyrroline-5-carboxylate dehydrogenase: BLSMQ_0796.
L-erythro-4-Hydroxyglutamate <=> L-4-Hydroxyglutamate semialdehyde. L-erythro-4-Hydroxyglutamate + NADH + H+ <=> L-4-Hydroxyglutamate semialdehyde + NAD+ + H2O (R05051, EC 1.2.1.88). Catalysed by RHH-type transcriptional regulator, proline utilization regulon repressor / proline dehydrogenase / delta 1-pyrroline-5-carboxylate dehydrogenase: BLSMQ_0796.
Glyoxylate <=> Glycolate. Glycolate + Acceptor <=> Glyoxylate + Reduced acceptor (R00476, EC 1.1.99.14). Catalysed by glycolate dehydrogenase FAD-linked subunit: BLSMQ_0843, BLSMQ_2514, BLSMQ_3776; glycolate dehydrogenase FAD-binding subunit: BLSMQ_2513; glycolate dehydrogenase iron-sulfur subunit: BLSMQ_2512.
Pyridoxine <=> Pyridoxine phosphate. ATP + Pyridoxine <=> ADP + Pyridoxine phosphate (R01909, EC 2.7.1.35). Catalysed by pyridoxine kinase: BLSMQ_2113.
Hydroxypyruvate <=> 2-Hydroxy-3-oxopropanoate (R01394, EC 5.3.1.22). Catalysed by hydroxypyruvate isomerase: BLSMQ_0825.
Glycine <=> L-Threonine. L-Threonine <=> Glycine + Acetaldehyde (R00751, EC 4.1.2.48). Catalysed by threonine aldolase: BLSMQ_0258, BLSMQ_2836.
L-Aspartate <=> D-Aspartate (R00491, EC 5.1.1.13). Catalysed by aspartate racemase: BLSMQ_2462.
Acetate <=> Acetyl adenylate. ATP + Acetate <=> Diphosphate + Acetyl adenylate (R00316, EC 6.2.1.1). Catalysed by acetyl-CoA synthetase: BLSMQ_0940, BLSMQ_3832.
Acetyl adenylate <=> Acetyl-CoA. Acetyl adenylate + CoA <=> AMP + Acetyl-CoA (R00236, EC 6.2.1.1). Catalysed by acetyl-CoA synthetase: BLSMQ_0940, BLSMQ_3832.
Acetaldehyde <=> Acetate. Acetaldehyde + NAD+ + H2O <=> Acetate + NADH + H+ (R00710, EC 1.2.1.3). Catalysed by aldehyde dehydrogenase (NAD+): BLSMQ_0684, BLSMQ_3246.
Acetaldehyde <=> Acetate. Acetaldehyde + NADP+ + H2O <=> Acetate + NADPH + H+ (R00711, EC 1.2.1.-). Catalysed by aldehyde dehydrogenase: BLSMQ_0859, BLSMQ_1201.
Pyruvate <=> Acetyl-CoA. Pyruvate + CoA + NAD+ <=> Acetyl-CoA + CO2 + NADH + H+ (R00209, EC 1.2.1.104). Catalysed by pyruvate dehydrogenase E1 component: BLSMQ_0052, BLSMQ_0836, BLSMQ_1899; dihydrolipoyl dehydrogenase: BLSMQ_1970; pyruvate dehydrogenase E2 component (dihydrolipoyllysine-residue acetyltransferase): BLSMQ_1969.
Pyruvate <=> (R)-Lactate. (R)-Lactate + Acceptor <=> Pyruvate + Reduced acceptor (R00297, EC 1.1.99.6). Catalysed by D-lactate dehydrogenase: BLSMQ_0233.
Pyruvate <=> (R)-Lactate. (R)-Lactate + NAD+ <=> Pyruvate + NADH + H+ (R00704, EC 1.1.1.28). Catalysed by D-lactate dehydrogenase (quinone): BLSMQ_0473.
Pyruvate <=> L-Cysteine. L-Cysteine + H2O <=> Hydrogen sulfide + Pyruvate + Ammonia (R00782, EC 4.4.1.13, 4.4.1.28). Catalysed by cysteine-S-conjugate beta-lyase: BLSMQ_1252; L-cysteine desulfidase: BLSMQ_0209.
L-Cystine <=> Thiocysteine. L-Cystine + H2O <=> Pyruvate + Ammonia + Thiocysteine (R02408, EC 4.4.1.13). Catalysed by cysteine-S-conjugate beta-lyase: BLSMQ_1252.
D-Alanine <=> D-Alanyl-D-alanine. ATP + 2 D-Alanine <=> ADP + Orthophosphate + D-Alanyl-D-alanine (R01150, EC 6.3.2.4). Catalysed by D-alanine-D-alanine ligase: BLSMQ_2612.
Pyruvate <=> Mercaptopyruvate. Mercaptopyruvate + Thioredoxin <=> Hydrogen sulfide + Pyruvate + Thioredoxin disulfide (R03105, EC 2.8.1.2). Catalysed by thiosulfate/3-mercaptopyruvate sulfurtransferase: BLSMQ_1615, BLSMQ_2939.
D-Cysteine <=> Pyruvate. D-Cysteine + H2O <=> Hydrogen sulfide + Ammonia + Pyruvate (R01874, EC 4.4.1.15). Catalysed by D-cysteine desulfhydrase: BLSMQ_1385.
Pyruvate <=> Acetate. Pyruvate + Ubiquinone + H2O <=> Acetate + Ubiquinol + CO2 (R03145, EC 1.2.5.1). Catalysed by pyruvate dehydrogenase (quinone): BLSMQ_3502.
L-Cysteine + [Enzyme]-cysteine <=> [Enzyme]-S-sulfanylcysteine. [Enzyme]-cysteine + L-Cysteine <=> [Enzyme]-S-sulfanylcysteine + L-Alanine (R07460, EC 2.8.1.7). Catalysed by cysteine desulfurase: BLSMQ_2684, BLSMQ_2997.
Taurine <=> Sulfoacetaldehyde. Taurine + 2-Oxoglutarate <=> Sulfoacetaldehyde + L-Glutamate (R01684, EC 2.6.1.55). Catalysed by taurine---2-oxoglutarate transaminase: BLSMQ_0759, BLSMQ_3414.
Pyruvate <=> (R)-Lactate. (R)-Lactate + Quinone <=> Pyruvate + Hydroquinone (R11591, EC 1.1.5.12). Catalysed by D-lactate dehydrogenase (quinone): BLSMQ_0473.
Phosphoenolpyruvate <=> Pyruvate. Nucleoside triphosphate + Pyruvate <=> NDP + Phosphoenolpyruvate (R02320, EC 2.7.1.40). Catalysed by pyruvate kinase: BLSMQ_2170.
Oxaloacetate <=> L-Aspartate. L-Aspartate + H2O + Oxygen <=> Oxaloacetate + Ammonia + Hydrogen peroxide (R00357, EC 1.4.3.16). Catalysed by L-aspartate oxidase: BLSMQ_2995.
2-Oxoglutarate <=> Succinyl-CoA. 2-Oxoglutarate + CoA + NAD+ <=> Succinyl-CoA + CO2 + NADH + H+ (R08549, EC 1.2.1.105). Catalysed by dihydrolipoyl dehydrogenase: BLSMQ_1970; multifunctional 2-oxoglutarate metabolism enzyme: BLSMQ_1718.
D-Glutamate <=> D-Glutamine. D-Glutamine + H2O <=> D-Glutamate + Ammonia (R01579, EC 3.5.1.2). Catalysed by glutaminase: BLSMQ_2706; phosphoribosylformylglycinamidine synthase subunit PurQ / glutaminase: BLSMQ_0672.
(3S)-Citramalyl-CoA <=> (S)-2-Methylmalate. Succinyl-CoA + (S)-2-Methylmalate <=> Succinate + (3S)-Citramalyl-CoA (R03154, EC 2.8.3.22). Catalysed by itaconate CoA-transferase: BLSMQ_0276.
Succinate semialdehyde <=> 2,4-Dihydroxyhept-2-enedioate. Succinate semialdehyde + Pyruvate <=> 2,4-Dihydroxyhept-2-enedioate (R01647, EC 4.1.2.52). Catalysed by 4-hydroxy-2-oxoheptanedioate aldolase: BLSMQ_0234, BLSMQ_0809.
2-Hydroxy-6-oxoocta-2,4,7-trienoate <=> 3-Vinylcatechol. 3-Vinylcatechol + Oxygen <=> 2-Hydroxy-6-oxoocta-2,4,7-trienoate (R05404, EC 1.13.11.2). Catalysed by catechol 2,3-dioxygenase: BLSMQ_1378.
2-Methylpropanoyl-CoA <=> 2-Methylprop-2-enoyl-CoA. 2-Methylpropanoyl-CoA + Acceptor <=> 2-Methylprop-2-enoyl-CoA + Reduced acceptor (R02661, EC 1.3.8.5, 1.3.8.7). Catalysed by acyl-CoA dehydrogenase: BLSMQ_0556, BLSMQ_1364; short-chain 2-methylacyl-CoA dehydrogenase: BLSMQ_0975.
2-Methylprop-2-enoyl-CoA <=> (S)-3-Hydroxyisobutyryl-CoA. 2-Methylprop-2-enoyl-CoA + H2O <=> (S)-3-Hydroxyisobutyryl-CoA (R04224, EC 4.2.1.17). Catalysed by enoyl-CoA hydratase: BLSMQ_1273; 3-hydroxyacyl-CoA dehydrogenase / enoyl-CoA hydratase / 3-hydroxybutyryl-CoA epimerase: BLSMQ_0970.
(S)-3-Hydroxyisobutyrate <=> (S)-Methylmalonate semialdehyde. (S)-3-Hydroxyisobutyrate + NAD+ <=> (S)-Methylmalonate semialdehyde + NADH + H+ (R05066, EC 1.1.1.31). Catalysed by 3-hydroxyisobutyrate dehydrogenase: BLSMQ_3672.
(S)-Methylmalonate semialdehyde <=> Methylmalonate. (S)-Methylmalonate semialdehyde + NAD+ + H2O <=> Methylmalonate + NADH + H+ (R03869, EC 1.2.1.3). Catalysed by aldehyde dehydrogenase (NAD+): BLSMQ_0684, BLSMQ_3246.
(S)-Methylmalonate semialdehyde <=> L-3-Aminoisobutanoate. L-3-Aminoisobutanoate + 2-Oxoglutarate <=> (S)-Methylmalonate semialdehyde + L-Glutamate (R04188, EC 2.6.1.22). Catalysed by 4-aminobutyrate aminotransferase / (S)-3-amino-2-methylpropionate transaminase / 5-aminovalerate transaminase: BLSMQ_3327.
2-Methylpropanoyl-CoA <=> [Dihydrolipoyllysine-residue (2-methylpropanoyl)transferase] S-(2-methylpropanoyl)dihydrolipoyllysine. 2-Methylpropanoyl-CoA + Enzyme N6-(dihydrolipoyl)lysine <=> CoA + [Dihydrolipoyllysine-residue (2-methylpropanoyl)transferase] S-(2-methylpropanoyl)dihydrolipoyllysine (R02662, EC 2.3.1.168). Catalysed by 2-oxoisovalerate dehydrogenase E2 component (dihydrolipoyl transacylase): BLSMQ_0102, BLSMQ_3682.
D-Phenylalanine <=> Phenylpyruvate. D-Phenylalanine + H2O + Quinone <=> Phenylpyruvate + Ammonia + Hydroquinone (R01374, EC 1.4.5.1). Catalysed by D-amino-acid dehydrogenase: BLSMQ_3424.
2-Phenylacetamide <=> Phenylacetic acid. 2-Phenylacetamide + H2O <=> Phenylacetic acid + Ammonia (R02540, EC 3.5.1.4). Catalysed by amidase: BLSMQ_0899, BLSMQ_2002, BLSMQ_3480.
Phenylacetic acid <=> Phenylacetaldehyde. Phenylacetaldehyde + NAD+ + H2O <=> Phenylacetic acid + NADH + H+ (R02536, EC 1.2.1.39). Catalysed by phenylacetaldehyde dehydrogenase: BLSMQ_0327.
L-Phenylalanine <=> 2-Phenylacetamide. L-Phenylalanine + Oxygen <=> 2-Phenylacetamide + CO2 (R00698, EC 1.11.1.21). Catalysed by catalase-peroxidase: BLSMQ_1220.
4-Hydroxyphenylacetaldehyde <=> 4-Hydroxyphenylacetate. 4-Hydroxyphenylacetaldehyde + NAD+ + H2O <=> 4-Hydroxyphenylacetate + NADH + H+ (R02695, EC 1.2.1.39). Catalysed by phenylacetaldehyde dehydrogenase: BLSMQ_0327.
Mandelonitrile <=> Prunasin. Prunasin + H2O <=> Mandelonitrile + D-Glucose (R02558, EC 3.2.1.21). Catalysed by beta-glucosidase: BLSMQ_1828.
Prunasin <=> Amygdalin. Prunasin + D-Glucose <=> Amygdalin + H2O (R02985, EC 3.2.1.21). Catalysed by beta-glucosidase: BLSMQ_1828.
Quercetin <=> Isoquercitrin. Isoquercitrin + H2O <=> Quercetin + beta-D-Glucose (R13065, EC 3.2.1.21). Catalysed by beta-glucosidase: BLSMQ_1828.
4-Coumaryl alcohol <=> p-Hydroxyphenyl lignin (R04007, EC 1.11.1.21). Catalysed by catalase-peroxidase: BLSMQ_1220.
Coniferyl alcohol <=> Guaiacyl lignin (R02596, EC 1.11.1.21). Catalysed by catalase-peroxidase: BLSMQ_1220.
Sinapyl alcohol <=> Syringyl lignin (R03919, EC 1.11.1.21). Catalysed by catalase-peroxidase: BLSMQ_1220.
Itaconate <=> Itaconyl-CoA. ATP + Itaconate + CoA <=> ADP + Orthophosphate + Itaconyl-CoA (R02404, EC 6.2.1.5). Catalysed by succinyl-CoA synthetase alpha subunit: BLSMQ_2837; succinyl-CoA synthetase beta subunit: BLSMQ_2838.
Itaconate <=> Itaconyl-CoA. Succinyl-CoA + Itaconate <=> Succinate + Itaconyl-CoA (R02407, EC 2.8.3.-). Catalysed by itaconate CoA-transferase: BLSMQ_0276.
D-Fructose 6-phosphate <=> D-Fructose 1,6-bisphosphate. Diphosphate + D-Fructose 6-phosphate <=> Orthophosphate + D-Fructose 1,6-bisphosphate (R00764, EC 2.7.1.90). Catalysed by ATP-dependent phosphofructokinase / diphosphate-dependent phosphofructokinase: BLSMQ_1212.
GTP <=> Guanosine 3'-diphosphate 5'-triphosphate. ATP + GTP <=> AMP + Guanosine 3'-diphosphate 5'-triphosphate (R00429, EC 2.7.6.5). Catalysed by GTP diphosphokinase / guanosine-3',5'-bis(diphosphate) 3'-diphosphatase: BLSMQ_2226; GTP pyrophosphokinase: BLSMQ_0787, BLSMQ_1085, BLSMQ_3586.
Guanosine 3'-diphosphate 5'-triphosphate <=> Guanosine 3',5'-bis(diphosphate). Guanosine 3'-diphosphate 5'-triphosphate + H2O <=> Guanosine 3',5'-bis(diphosphate) + Orthophosphate (R03409, EC 3.6.1.11, 3.6.1.40). Catalysed by exopolyphosphatase / guanosine-5'-triphosphate,3'-diphosphate pyrophosphatase: BLSMQ_1037, BLSMQ_1318.
Guanosine 3',5'-bis(diphosphate) <=> GDP. Guanosine 3',5'-bis(diphosphate) + H2O <=> GDP + Diphosphate (R00336, EC 3.1.7.2). Catalysed by GTP diphosphokinase / guanosine-3',5'-bis(diphosphate) 3'-diphosphatase: BLSMQ_2226.
GDP <=> GTP. GTP + Pyruvate <=> GDP + Phosphoenolpyruvate (R00430, EC 2.7.1.40). Catalysed by pyruvate kinase: BLSMQ_2170.
GTP <=> 3',5'-Cyclic GMP. GTP <=> 3',5'-Cyclic GMP + Diphosphate (R00434, EC 4.6.1.1). Catalysed by adenylate cyclase: BLSMQ_1480.
Guanosine <=> Guanine. Guanosine + H2O <=> Guanine + D-Ribose (R01677, EC 3.2.2.1). Catalysed by purine nucleosidase: BLSMQ_1587.
Guanine <=> GMP. GMP + Diphosphate <=> Guanine + 5-Phospho-alpha-D-ribose 1-diphosphate (R01229, EC 2.4.2.8). Catalysed by hypoxanthine phosphoribosyltransferase: BLSMQ_0998.
Xanthosine <=> Xanthine. Xanthosine + H2O <=> Xanthine + D-Ribose (R02143, EC 3.2.2.1). Catalysed by purine nucleosidase: BLSMQ_1587.
Xanthine <=> Xanthosine 5'-phosphate. Xanthosine 5'-phosphate + Diphosphate <=> Xanthine + 5-Phospho-alpha-D-ribose 1-diphosphate (R02142, EC 2.4.2.8). Catalysed by hypoxanthine phosphoribosyltransferase: BLSMQ_0998.
Xanthosine 5'-phosphate <=> Xanthosine. Xanthosine 5'-phosphate + H2O <=> Xanthosine + Orthophosphate (R02719, EC 3.1.3.5). Catalysed by 5'-nucleotidase: BLSMQ_0977.
Xanthosine <=> Xanthine. Xanthosine + Orthophosphate <=> Xanthine + alpha-D-Ribose 1-phosphate (R02297, EC 2.4.2.1). Catalysed by purine-nucleoside phosphorylase: BLSMQ_2914.
dGTP <=> dGMP. dGTP + H2O <=> dGMP + Diphosphate (R01855, EC 3.6.1.-). Catalysed by XTP/dITP diphosphohydrolase: BLSMQ_1288.
dGTP <=> Deoxyguanosine. dGTP + H2O <=> Deoxyguanosine + Triphosphate (R01856, EC 3.1.5.1). Catalysed by dGTPase: BLSMQ_2273, BLSMQ_3060.
Deoxyguanosine <=> dGMP. dGMP + H2O <=> Deoxyguanosine + Orthophosphate (R01968, EC 3.1.3.5). Catalysed by 5'-nucleotidase: BLSMQ_0977.
Deoxyguanosine <=> Guanine. Deoxyguanosine + Orthophosphate <=> Guanine + 2-Deoxy-D-ribose 1-phosphate (R01969, EC 2.4.2.1). Catalysed by purine-nucleoside phosphorylase: BLSMQ_2914.
Tetrahydrofolate <=> 10-Formyltetrahydrofolate. 10-Formyltetrahydrofolate + H2O <=> Formate + Tetrahydrofolate (R00944, EC 3.5.1.10). Catalysed by formyltetrahydrofolate deformylase: BLSMQ_0124, BLSMQ_1265.
Folinic acid <=> 5,10-Methenyltetrahydrofolate. ATP + Folinic acid + H+ <=> ADP + Orthophosphate + 5,10-Methenyltetrahydrofolate (R02301, EC 6.3.3.2). Catalysed by 5-formyltetrahydrofolate cyclo-ligase: BLSMQ_3203.
Tetrahydrofolate <=> 10-Formyltetrahydrofolate. L-Methionyl-tRNA + 10-Formyltetrahydrofolate <=> Tetrahydrofolate + N-Formylmethionyl-tRNA (R03940, EC 2.1.2.9). Catalysed by methionyl-tRNA formyltransferase: BLSMQ_2190.
Tetrahydrofolate <=> 5,10-Methenyltetrahydrofolate. 5'-Phosphoribosylglycinamide + 5,10-Methenyltetrahydrofolate + H2O <=> 5'-Phosphoribosyl-N-formylglycinamide + Tetrahydrofolate (R04326, EC 2.1.2.2). Catalysed by phosphoribosylglycinamide formyltransferase 1: BLSMQ_1297.
L-Methionine <=> Methanethiol. O-Acetyl-L-homoserine + Methanethiol <=> L-Methionine + Acetate (R00651, EC 2.5.1.49). Catalysed by O-acetylhomoserine (thiol)-lyase: BLSMQ_2107.
Thiosulfate <=> Sulfite. Thiosulfate + Cyanide ion <=> Sulfite + Thiocyanate (R01931, EC 2.8.1.1). Catalysed by thiosulfate/3-mercaptopyruvate sulfurtransferase: BLSMQ_1615, BLSMQ_2939.
Adenylyl sulfate <=> P1,P4-Bis(5'-adenosyl)tetraphosphate. Adenylyl sulfate + ATP <=> Sulfate + P1,P4-Bis(5'-adenosyl)tetraphosphate (R01618, EC 2.7.7.53). Catalysed by ATP adenylyltransferase: BLSMQ_2236.
Adenosine <=> Adenine. Adenosine + H2O <=> Adenine + D-Ribose (R01245, EC 3.2.2.1). Catalysed by purine nucleosidase: BLSMQ_1587.
Adenosine <=> Adenine. Adenosine + Orthophosphate <=> Adenine + alpha-D-Ribose 1-phosphate (R01561, EC 2.4.2.1). Catalysed by purine-nucleoside phosphorylase: BLSMQ_2914; purine-nucleoside/S-methyl-5'-thioadenosine phosphorylase / adenosine deaminase: BLSMQ_2338.
AMP <=> Adenine. AMP + Diphosphate <=> Adenine + 5-Phospho-alpha-D-ribose 1-diphosphate (R00190, EC 2.4.2.7). Catalysed by adenine phosphoribosyltransferase: BLSMQ_2655.
P1,P4-Bis(5'-adenosyl)tetraphosphate <=> ADP. ADP + ATP <=> Orthophosphate + P1,P4-Bis(5'-adenosyl)tetraphosphate (R00126, EC 2.7.7.53). Catalysed by ATP adenylyltransferase: BLSMQ_2236.
ATP <=> 3',5'-Cyclic AMP. ATP <=> 3',5'-Cyclic AMP + Diphosphate (R00089, EC 4.6.1.1). Catalysed by adenylate cyclase: BLSMQ_1480.
dATP <=> dADP. dATP + Pyruvate <=> dADP + Phosphoenolpyruvate (R01138, EC 2.7.1.40). Catalysed by pyruvate kinase: BLSMQ_2170.
dADP <=> dAMP. ATP + dAMP <=> ADP + dADP (R01547, EC 2.7.4.3). Catalysed by adenylate kinase: BLSMQ_1247.
dAMP <=> Deoxyadenosine. dAMP + H2O <=> Deoxyadenosine + Orthophosphate (R02088, EC 3.1.3.5). Catalysed by 5'-nucleotidase: BLSMQ_0977.
Deoxyadenosine <=> Deoxyinosine. Deoxyadenosine + H2O <=> Deoxyinosine + Ammonia (R02556, EC 3.5.4.4). Catalysed by adenosine deaminase: BLSMQ_2844.
Deoxyadenosine <=> Adenine. Deoxyadenosine + Orthophosphate <=> Adenine + 2-Deoxy-D-ribose 1-phosphate (R02557, EC 2.4.2.1). Catalysed by purine-nucleoside phosphorylase: BLSMQ_2914.
Dimethyl sulfone <=> Methanesulfonic acid. Dimethyl sulfone + 2 Reduced FMN + 2 Oxygen <=> Methanesulfonic acid + Formaldehyde + 2 FMN + 2 H2O (R10203, EC 1.14.14.35). Catalysed by dimethylsulfone monooxygenase: BLSMQ_0886.
Methanesulfonic acid <=> Sulfite. Methanesulfonic acid + Reduced FMN + Oxygen <=> FMN + Sulfite + H2O + Formaldehyde (R10206, EC 1.14.14.34, 1.14.14.5). Catalysed by FMN reductase: BLSMQ_2668, BLSMQ_3131.
L-Methionine <=> Methanethiol. L-Methionine + H2O <=> Methanethiol + Ammonia + 2-Oxobutanoate (R00654, EC 4.4.1.11). Catalysed by methionine-gamma-lyase: BLSMQ_1904.

Name of this pathway: Metabolic pathways - Brevibacterium aurantiacum
KEGG pathway blin01100
